A KEGG organism pathway
Organism: Phaeobacter sp. LSS9 (Prokaryotes > Bacteria > Alphaproteobacteria > Phaeobacter)
Derived from the reference map by orthology, which does not show that the pathway is active here.

Reaction sequence 1:
Step 1: Acetyl-CoA + Oxaloacetate <=> Citrate. Citrate + CoA <=> Acetyl-CoA + H2O + Oxaloacetate (R00351, EC 2.3.3.1). Catalysed by citrate synthase: gltA (D1820_04455), D1820_09130.
Step 2: Citrate <=> Isocitrate. Citrate <=> cis-Aconitate + H2O (R01325, EC 4.2.1.3). Catalysed by aconitate hydratase: acnA (D1820_05015). Then: Isocitrate <=> cis-Aconitate + H2O (R01900, EC 4.2.1.3). Catalysed by aconitate hydratase: acnA. Alternatively: Citrate <=> Isocitrate (R01324, EC 4.2.1.3). Catalysed by aconitate hydratase: acnA.
Step 3: Isocitrate => 2-Oxoglutarate. Isocitrate + NADP+ <=> Oxalosuccinate + NADPH + H+ (R01899, EC 1.1.1.42). Catalysed by isocitrate dehydrogenase: D1820_08880. Then: Oxalosuccinate <=> 2-Oxoglutarate + CO2 (R00268, EC 1.1.1.42). Catalysed by isocitrate dehydrogenase: D1820_08880. Alternatively: Isocitrate + NADP+ <=> 2-Oxoglutarate + CO2 + NADPH + H+ (R00267, EC 1.1.1.42). Catalysed by isocitrate dehydrogenase: D1820_08880.
Step 4: 2-Oxoglutarate + Enzyme N6-(lipoyl)lysine => [Dihydrolipoyllysine-residue succinyltransferase] S-succinyldihydrolipoyllysine. 2-Oxoglutarate + Thiamin diphosphate <=> 3-Carboxy-1-hydroxypropyl-ThPP + CO2 (R00621, EC 1.2.4.2). Catalysed by 2-oxoglutarate dehydrogenase E1 component: D1820_14655. Then: 3-Carboxy-1-hydroxypropyl-ThPP + Enzyme N6-(lipoyl)lysine <=> [Dihydrolipoyllysine-residue succinyltransferase] S-succinyldihydrolipoyllysine + Thiamin diphosphate (R03316, EC 1.2.4.2). Catalysed by 2-oxoglutarate dehydrogenase E1 component: D1820_14655. Alternatively: 2-Oxoglutarate + Enzyme N6-(lipoyl)lysine <=> [Dihydrolipoyllysine-residue succinyltransferase] S-succinyldihydrolipoyllysine + CO2 (R01700, EC 1.2.4.2). Catalysed by 2-oxoglutarate dehydrogenase E1 component: D1820_14655.
Step 5: [Dihydrolipoyllysine-residue succinyltransferase] S-succinyldihydrolipoyllysine <=> Succinyl-CoA + Enzyme N6-(dihydrolipoyl)lysine. Succinyl-CoA + Enzyme N6-(dihydrolipoyl)lysine <=> CoA + [Dihydrolipoyllysine-residue succinyltransferase] S-succinyldihydrolipoyllysine (R02570, EC 2.3.1.61). Catalysed by 2-oxoglutarate dehydrogenase E2 component (dihydrolipoamide succinyltransferase): D1820_14650.
Step 6: Enzyme N6-(dihydrolipoyl)lysine <=> Enzyme N6-(lipoyl)lysine. Enzyme N6-(dihydrolipoyl)lysine + NAD+ <=> Enzyme N6-(lipoyl)lysine + NADH + H+ (R07618, EC 1.8.1.4). Catalysed by dihydrolipoyl dehydrogenase: lpdA (D1820_04650), lpdA (D1820_14630), lpdA (D1820_18735).
Step 7: Succinyl-CoA <=> Succinate. ATP + Succinate + CoA <=> ADP + Orthophosphate + Succinyl-CoA (R00405, EC 6.2.1.5). Catalysed by succinyl-CoA synthetase alpha subunit: D1820_14660; succinyl-CoA synthetase beta subunit: D1820_14670.
Step 8: Succinate <=> Fumarate. Quinone + Succinate <=> Hydroquinone + Fumarate (R02164, EC 1.3.5.1). Catalysed by succinate dehydrogenase flavoprotein subunit: D1820_14735; succinate dehydrogenase iron-sulfur subunit: D1820_14745; succinate dehydrogenase cytochrome b subunit: sdhC (D1820_14725); succinate dehydrogenase membrane anchor subunit: sdhD (D1820_14730).
Step 9: Fumarate <=> (S)-Malate. (S)-Malate <=> Fumarate + H2O (R01082, EC 4.2.1.2). Catalysed by fumarate hydratase, class II: fumC (D1820_02895).
Step 10: (S)-Malate <=> Oxaloacetate. (S)-Malate + NAD+ <=> Oxaloacetate + NADH + H+ (R00342, EC 1.1.1.37). Catalysed by malate dehydrogenase: mdh (D1820_14680).

Reaction sequence 2:
Step 1: Pyruvate + Thiamin diphosphate => 2-(alpha-Hydroxyethyl)thiamine diphosphate. Pyruvate + Thiamin diphosphate <=> 2-(alpha-Hydroxyethyl)thiamine diphosphate + CO2 (R00014, EC 1.2.4.1). Catalysed by pyruvate dehydrogenase E1 component subunit alpha: pdhA (D1820_04730); pyruvate dehydrogenase E1 component subunit beta: D1820_04735; pyruvate dehydrogenase E1 component: D1820_04270.
Step 2: 2-(alpha-Hydroxyethyl)thiamine diphosphate + Enzyme N6-(lipoyl)lysine <=> [Dihydrolipoyllysine-residue acetyltransferase] S-acetyldihydrolipoyllysine + Thiamin diphosphate (R03270, EC 1.2.4.1). Catalysed by pyruvate dehydrogenase E1 component subunit alpha: pdhA; pyruvate dehydrogenase E1 component subunit beta: D1820_04735; pyruvate dehydrogenase E1 component: D1820_04270.
Step 3: [Dihydrolipoyllysine-residue acetyltransferase] S-acetyldihydrolipoyllysine <=> Acetyl-CoA + Enzyme N6-(dihydrolipoyl)lysine. Acetyl-CoA + Enzyme N6-(dihydrolipoyl)lysine <=> CoA + [Dihydrolipoyllysine-residue acetyltransferase] S-acetyldihydrolipoyllysine (R02569, EC 2.3.1.12). Catalysed by pyruvate dehydrogenase E2 component (dihydrolipoyllysine-residue acetyltransferase): D1820_04740.
- Alternative to steps 1-3: Pyruvate => Acetyl-CoA. Pyruvate + CoA + NAD+ <=> Acetyl-CoA + CO2 + NADH + H+ (R00209, EC 1.2.1.104). Catalysed by pyruvate dehydrogenase E1 component subunit alpha: pdhA; pyruvate dehydrogenase E1 component subunit beta: D1820_04735; pyruvate dehydrogenase E1 component: D1820_04270; dihydrolipoyl dehydrogenase: lpdA; pyruvate dehydrogenase E2 component (dihydrolipoyllysine-residue acetyltransferase): D1820_04740.
Step 4: Enzyme N6-(dihydrolipoyl)lysine <=> Enzyme N6-(lipoyl)lysine. Reaction R07618 (lpdA), as in step 6 of reaction sequence 1.

Further reactions:
- Oxaloacetate => Phosphoenolpyruvate. ATP + Oxaloacetate <=> ADP + Phosphoenolpyruvate + CO2 (R00341, EC 4.1.1.49). Catalysed by phosphoenolpyruvate carboxykinase (ATP): D1820_10525.
- Pyruvate => Oxaloacetate. ATP + Pyruvate + HCO3- <=> ADP + Orthophosphate + Oxaloacetate (R00344, EC 6.4.1.1). Catalysed by pyruvate carboxylase: D1820_00475.

The pathway described above: Citrate cycle (TCA cycle) - Phaeobacter sp. LSS9
KEGG pathway phq00020
Class: Metabolism > Carbohydrate metabolism

Modules complete in this genome:
- Citrate cycle, first carbon oxidation, oxaloacetate => 2-oxoglutarate (M00010)
- Citrate cycle, second carbon oxidation, 2-oxoglutarate => oxaloacetate (M00011)
- Gluconeogenesis, oxaloacetate => fructose-6P (M00003)
- Citrate cycle (TCA cycle, Krebs cycle) (M00009)
- Pyruvate oxidation, pyruvate => acetyl-CoA (M00307)
